One subsystem of Gut microbiome atlas model msp_0337, a genome-scale metabolic model of [Eubacterium] sp. 38 16 & CAG:146 (metagenomic species pangenome msp_0337): 13 reactions.
The model file names no subsystems; reactions are grouped by the subsystem or pathway that their identifiers have in BiGG, VMH, KEGG or MetaCyc, so a group may be only a fragment of its pathway.

- Ribose 1-phosphate <-> ribose-5-phosphate in the cytosol. D-Ribose 1,5-phosphomutase (EC 5.4.2.2, 5.4.2.7), no gene assigned.
- ATP + ribose-5-phosphate -> AMP + PRPP in the cytosol. ATP:D-ribose-5-phosphate pyrophosphotransferase (EC 2.7.6.1), no gene assigned.
- ribose-5-phosphate <-> D-Ribulose5-phosphate in the cytosol. D-Ribose-5-phosphate ketol-isomerase (EC 5.3.1.6), no gene assigned.
- D-Ribulose5-phosphate <-> D-Xylulose5-phosphate in the cytosol. D-Ribulose-5-phosphate 3-epimerase (EC 5.1.3.1), no gene assigned.
- deoxyribose-5-phosphate <-> Acetaldehyde + Glyceraldehyde3-phosphate in the cytosol. 2-Deoxy-D-ribose-5-phosphate acetaldehyde-lyase (EC 4.1.2.4), no gene assigned.
- Glyceraldehyde3-phosphate + Sedoheptulose7-phosphate -> ribose-5-phosphate + D-Xylulose5-phosphate in the cytosol. Sedoheptulose-7-phosphate:D-glyceraldehyde-3-phosphate (EC 2.2.1.1), no gene assigned.
- Glyceraldehyde3-phosphate + Sedoheptulose7-phosphate <-> D-fructose-6-phosphate + D-Erythrose4-phosphate in the cytosol. Sedoheptulose-7-phosphate:D-glyceraldehyde-3-phosphate (EC 2.2.1.2), no gene assigned.
- 2-Keto-3-deoxy-6-phosphogluconate <-> Pyruvate + Glyceraldehyde3-phosphate in the cytosol. 2-dehydro-3-deoxy-D-gluconate-6-phosphate (EC 4.1.2.14), no gene assigned.
- NAD + beta-D-Glucose <-> NADH + H+ + Gluconolactone in the cytosol. beta-D-Glucose:NAD+ 1-oxoreductase (EC 1.1.1.47), no gene assigned.
- NADP + beta-D-Glucose <-> NADPH + H+ + Gluconolactone in the cytosol. beta-D-Glucose:NADP+ 1-oxoreductase (EC 1.1.1.47), no gene assigned.
- ATP + 2-keto-3-deoxygluconate -> ADP + 2-Keto-3-deoxy-6-phosphogluconate in the cytosol. ATP:2-dehydro-3-deoxy-D-gluconate 6-phosphotransferase (EC 2.7.1.45), no gene assigned.
- ATP + GLCN -> ADP + 6-Phospho-D-gluconate in the cytosol. ATP:D-Gluconate 6-phosphotransferase (EC 2.7.1.12), no gene assigned.
- ATP + Glycerate -> ADP + 2-Phospho-D-glycerate in the cytosol. glycerate kinase (EC 2.7.1.31), no gene assigned.

Subsystem: Pentose phosphate pathway